Biosynthesis of secondary metabolites - Streptomyces antimycoticus (part 2 of 3)
KEGG pathway sant01110
Organism: Streptomyces antimycoticus (Prokaryotes > Bacteria > Actinomycetota > Streptomyces)
Projected from a reference pathway through KEGG orthologs, so not all of it need apply to this organism.
Only part of this genome's gene assignments is listed here.

Grixazone biosynthesis, aspartate 4-semialdehyde => grixazone B (module M00905, partly present)
1) L-Aspartate 4-semialdehyde => 2-Amino-4,5-dihydroxy-6-oxo-7-(phosphooxy)heptanoate. 2-Amino-4,5-dihydroxy-6-oxo-7-(phosphooxy)heptanoate <=> Glycerone phosphate + L-Aspartate 4-semialdehyde (R10673, EC 4.1.2.56). Catalysed by 2-amino-4,5-dihydroxy-6-oxo-7-(phosphooxy)heptanoate synthase: QR300_02505.
2) 2-Amino-4,5-dihydroxy-6-oxo-7-(phosphooxy)heptanoate <=> 3-Amino-4-hydroxybenzoate. 2-Amino-4,5-dihydroxy-6-oxo-7-(phosphooxy)heptanoate <=> 3-Amino-4-hydroxybenzoate + Orthophosphate + 2 H2O (R10469, EC 4.1.99.20). Catalysed by 3-amino-4-hydroxybenzoic acid synthase: QR300_02500.
3) 3-Amino-4-hydroxybenzoate <=> Grixazone B. Reaction R10720.

Zeaxanthin biosynthesis, lycopene => beta-carotene => zeaxanthin (module M01045, partly present)
1) Lycopene <=> gamma-Carotene (R05341, EC 5.5.1.19). Catalysed by lycopene beta-cyclase: QR300_16505.
2) gamma-Carotene <=> beta-Carotene (R03824, EC 5.5.1.19). Catalysed by lycopene beta-cyclase: QR300_16505.
3) beta-Carotene <=> beta-Cryptoxanthin. Reaction R07558.
4) beta-Cryptoxanthin <=> Zeaxanthin. Reaction R07559.

Further reactions
3-Oxo-OPC8-CoA <=> OPC6-CoA. OPC6-CoA + Acetyl-CoA <=> CoA + 3-Oxo-OPC8-CoA (R07891, EC 2.3.1.16). Catalysed by acetyl-CoA acyltransferase: QR300_02025, QR300_30260, QR300_12130.
3-Oxo-OPC6-CoA <=> OPC4-CoA. OPC4-CoA + Acetyl-CoA <=> CoA + 3-Oxo-OPC6-CoA (R07895, EC 2.3.1.16). Catalysed by acetyl-CoA acyltransferase: QR300_02025, QR300_30260, QR300_12130.
3-Oxo-OPC4-CoA <=> (+)-7-Isojasmonic acid CoA. (+)-7-Isojasmonic acid CoA + Acetyl-CoA <=> CoA + 3-Oxo-OPC4-CoA (R07899, EC 2.3.1.16). Catalysed by acetyl-CoA acyltransferase: QR300_02025, QR300_30260, QR300_12130.
p-Coumaroyl-CoA <=> 4-Coumaroylshikimate. p-Coumaroyl-CoA + Shikimate <=> CoA + 4-Coumaroylshikimate (R02416, EC 2.3.1.133). Catalysed by shikimate O-hydroxycinnamoyltransferase: QR300_18620.
5-O-Caffeoylshikimic acid <=> Caffeoyl-CoA. 5-O-Caffeoylshikimic acid + CoA <=> Caffeoyl-CoA + Shikimate (R07433, EC 2.3.1.133). Catalysed by shikimate O-hydroxycinnamoyltransferase: QR300_18620.
Acetyl-CoA <=> Acetoacetyl-CoA. 2 Acetyl-CoA <=> CoA + Acetoacetyl-CoA (R00238, EC 2.3.1.16, 2.3.1.9). Catalysed by acetyl-CoA C-acetyltransferase: QR300_02025, QR300_09625, QR300_14780, QR300_25575, QR300_30260, QR300_37020, QR300_37705; acetyl-CoA acyltransferase: QR300_02025, QR300_30260, QR300_12130.
trans-Anhydromevalonate 5-phosphate <=> Isopentenyl phosphate. trans-Anhydromevalonate 5-phosphate <=> Isopentenyl phosphate + CO2 (R12895, EC 4.1.1.126). Catalysed by flavin prenyltransferase: QR300_19545, QR300_40460.
Chorismate <=> 2-Amino-2-deoxyisochorismate. 2-Amino-2-deoxyisochorismate + L-Glutamate <=> Chorismate + L-Glutamine (R08956, EC 2.6.1.86). Catalysed by 2-amino-4-deoxychorismate synthase: QR300_31300.
5-Methylphenazine-1-carboxylate <=> Pyocyanine. 5-Methylphenazine-1-carboxylate + NADH + Oxygen <=> Pyocyanine + NAD+ + CO2 + H2O (R11346, EC 1.14.13.218). Catalysed by 5-methylphenazine-1-carboxylate 1-monooxygenase: QR300_40355.
(1R,6R)-6-Hydroxy-2-succinylcyclohexa-2,4-diene-1-carboxylate <=> 2-Succinylbenzoate. 2-Succinylbenzoate + H2O <=> (1R,6R)-6-Hydroxy-2-succinylcyclohexa-2,4-diene-1-carboxylate (R04031, EC 4.2.1.113). Catalysed by o-succinylbenzoate synthase: menC (QR300_34865).
2-Phosphoglycolate <=> Glycolate. 2-Phosphoglycolate + H2O <=> Glycolate + Orthophosphate (R01334, EC 3.1.3.18). Catalysed by phosphoglycolate phosphatase: QR300_09855, QR300_24295.
Glycolate + Oxygen <=> Glyoxylate + Hydrogen peroxide (R00475, EC 1.1.3.15). Catalysed by glycolate dehydrogenase FAD-linked subunit: QR300_26495, QR300_38345.
Hydrogen peroxide <=> Oxygen. 2 Hydrogen peroxide <=> Oxygen + 2 H2O (R00009, EC 1.11.1.6). Catalysed by catalase: QR300_10940, QR300_15845.
Glyoxylate + L-Glutamate <=> 2-Oxoglutarate + Glycine. Glycine + 2-Oxoglutarate <=> Glyoxylate + L-Glutamate (R00372, EC 2.6.1.-). Catalysed by 2-aminoadipate transaminase: QR300_38960.
Glycine <=> L-Serine. 5,10-Methylenetetrahydrofolate + Glycine + H2O <=> Tetrahydrofolate + L-Serine (R00945, EC 2.1.2.1). Catalysed by glycine hydroxymethyltransferase: glyA (QR300_14235), glyA (QR300_14940), glyA (QR300_24905).
Glycine <=> Ammonia. Glycine + Tetrahydrofolate + NAD+ <=> 5,10-Methylenetetrahydrofolate + Ammonia + CO2 + NADH + H+ (R01221, EC 1.4.1.27). Catalysed by glycine cleavage system P protein (glycine dehydrogenase): gcvP (QR300_37375); dihydrolipoyl dehydrogenase: lpdA (QR300_04075), lpdA (QR300_31050); glycine cleavage system T protein (aminomethyltransferase): gcvT (QR300_14225); glycine cleavage system H protein: gcvH (QR300_14230).
Demethylmenaquinol <=> Menaquinol. Demethylmenaquinol + S-Adenosyl-L-methionine <=> Menaquinol + S-Adenosyl-L-homocysteine (R09736, EC 2.1.1.163). Catalysed by demethylmenaquinone methyltransferase / 2-methoxy-6-polyprenyl-1,4-benzoquinol methylase: QR300_19450.
4-Hydroxybenzoate + all-trans-Polyprenyl diphosphate <=> 4-Hydroxy-3-polyprenylbenzoate. all-trans-Polyprenyl diphosphate + 4-Hydroxybenzoate <=> 4-Hydroxy-3-polyprenylbenzoate + Diphosphate (R05000, EC 2.5.1.39). Catalysed by 4-hydroxybenzoate polyprenyltransferase: mqnP (QR300_19550).
4-Hydroxy-3-polyprenylbenzoate <=> 2-Polyprenylphenol. 2-Polyprenylphenol + CO2 <=> 4-Hydroxy-3-polyprenylbenzoate (R04985, EC 4.1.1.98). Catalysed by 4-hydroxy-3-polyprenylbenzoate decarboxylase: QR300_19555; flavin prenyltransferase: QR300_19545, QR300_40460.
2-Methoxy-6-all-trans-polyprenyl-1,4-benzoquinol <=> 5-Methoxy-2-methyl-3-(all-trans-polyprenyl)benzene-1,4-diol. S-Adenosyl-L-methionine + 2-Methoxy-6-all-trans-polyprenyl-1,4-benzoquinol <=> S-Adenosyl-L-homocysteine + 5-Methoxy-2-methyl-3-(all-trans-polyprenyl)benzene-1,4-diol (R09737, EC 2.1.1.201). Catalysed by demethylmenaquinone methyltransferase / 2-methoxy-6-polyprenyl-1,4-benzoquinol methylase: QR300_19450.
Pretetramid <=> 6-Methylpretetramide. S-Adenosyl-L-methionine + Pretetramid <=> S-Adenosyl-L-homocysteine + 6-Methylpretetramide (R09189, EC 2.1.1.-). Catalysed by C-methyltransferase: QR300_10890.
6-Methylpretetramide <=> 4-Hydroxy-6-methylpretetramide. 6-Methylpretetramide + NADPH + Oxygen + H+ <=> 4-Hydroxy-6-methylpretetramide + NADP+ + H2O (R05463, EC 1.14.13.232). Catalysed by 6-methylpretetramide 4-monooxygenase: QR300_27100.
D-Fructose 6-phosphate <=> D-Mannose 6-phosphate. D-Mannose 6-phosphate <=> D-Fructose 6-phosphate (R00772, EC 5.3.1.8). Catalysed by mannose-6-phosphate isomerase: manA (QR300_25885).
D-Mannose 6-phosphate <=> D-Mannose 1-phosphate (R01818, EC 5.4.2.8). Catalysed by phosphomannomutase: QR300_25320, QR300_25870; mannose-1-phosphate guanylyltransferase / phosphomannomutase: QR300_37325.
D-Mannose 1-phosphate <=> GDP-mannose. GTP + D-Mannose 1-phosphate <=> Diphosphate + GDP-mannose (R00885, EC 2.7.7.13). Catalysed by mannose-1-phosphate guanylyltransferase: QR300_25815; mannose-1-phosphate guanylyltransferase / phosphomannomutase: QR300_37325.
L-Galactose <=> L-Galactono-1,4-lactone. L-Galactose + NAD+ <=> L-Galactono-1,4-lactone + NADH + H+ (R07675, EC 1.1.1.122). Catalysed by D-threo-aldose 1-dehydrogenase: QR300_34025.
Isopenicillin N <=> Penicillin N (R04147, EC 5.1.1.17). Catalysed by isopenicillin-N epimerase: QR300_14510.
Anthraniloyl-CoA <=> 2-Methylquinolin-4-ol. Anthraniloyl-CoA + 2 Malonyl-CoA <=> 2-Methylquinolin-4-ol + 3 CO2 + 3 CoA (R12049, EC 2.3.1.-). Catalysed by acyl carrier protein: QR300_02490, QR300_26930, QR300_29775.
Indoleglycerol phosphate <=> Indole. Indoleglycerol phosphate <=> Indole + D-Glyceraldehyde 3-phosphate (R02340, EC 4.2.1.20). Catalysed by tryptophan synthase alpha chain: trpA; tryptophan synthase beta chain: trpB.
L-Methionine <=> S-Adenosyl-L-methionine. Orthophosphate + Diphosphate + S-Adenosyl-L-methionine <=> ATP + L-Methionine + H2O (R00177, EC 2.5.1.6). Catalysed by S-adenosylmethionine synthetase: metK (QR300_08505).
L-4-Hydroxyphenylglycine + L-Arginine + L-Serine <=> Nocardicin G. 5 ATP + 3 L-4-Hydroxyphenylglycine + L-Arginine + L-Serine + H2O <=> 5 AMP + 5 Diphosphate + Nocardicin G + L-4-Hydroxyphenylglycyl-L-arginine (R10880). Catalysed by MbtH protein: QR300_24005, QR300_27960.
dTDP-4-oxo-2,6-dideoxy-D-allose <=> dTDP-4-oxo-2,6-dideoxy-L-mannose (R06433, EC 5.1.3.-). Catalysed by 5-epimerase: rfbC.
dTDP-3-N,N-dimethylamino-2,3,6-trideoxy-4-keto-D-glucose <=> dTDP-3-N,N-dimethylamino-4-oxo-2,3,6-trideoxy-L-allose (R11046, EC 5.1.3.-). Catalysed by 5-epimerase: rfbC.
L-Aspartate <=> (2S)-2-Nitrobutanedioate. L-Aspartate + 3 NADPH + 3 H+ + 3 Oxygen <=> (2S)-2-Nitrobutanedioate + 3 NADP+ + 4 H2O (R12907, EC 1.14.13.248). Catalysed by L-aspartate N-monooxygenase (nitrosuccinate-forming): QR300_30095.
2-Hydroxy-5-methyl-1-naphthoate <=> 2,7-Dihydroxy-5-methyl-1-naphthoate. 2-Hydroxy-5-methyl-1-naphthoate + 2 Reduced ferredoxin + 2 H+ + Oxygen <=> 2,7-Dihydroxy-5-methyl-1-naphthoate + 2 Oxidized ferredoxin + H2O (R10796, EC 1.14.15.31). Catalysed by 2-hydroxy-5-methyl-1-naphthoate 7-hydroxylase: QR300_12415, QR300_29075.
delta-Carotene <=> alpha-Carotene (R06962, EC 5.5.1.19). Catalysed by lycopene beta-cyclase: QR300_16505.
Fe-coproporphyrin III <=> Heme. Fe-coproporphyrin III + 2 Hydrogen peroxide <=> Heme + 2 CO2 + 4 H2O (R11522, EC 1.3.98.5). Catalysed by hydrogen peroxide-dependent heme synthase: QR300_12070.
L-Arogenate <=> L-Phenylalanine. L-Arogenate <=> L-Phenylalanine + H2O + CO2 (R00691, EC 4.2.1.51, 4.2.1.91). Catalysed by cyclohexadienyl dehydratase: QR300_11500; prephenate dehydratase: pheA.
O-Acetyl-L-serine + Hydrogen sulfide <=> L-Cysteine. O-Acetyl-L-serine + Hydrogen sulfide <=> L-Cysteine + Acetate (R00897, EC 2.5.1.47). Catalysed by cysteine synthase: QR300_36775.
3-Dehydroshikimate <=> 3,4-Dihydroxybenzoate. 3-Dehydroshikimate <=> 3,4-Dihydroxybenzoate + H2O (R01627, EC 4.2.1.118). Catalysed by 3-dehydroshikimate dehydratase: QR300_16760.
Cadaverine => N-Hydroxycadaverine. Cadaverine + FADH2 + Oxygen <=> N-Hydroxycadaverine + FAD + H2O (R13598, EC 1.14.13.-). Catalysed by putrescine/cadaverine/1,3-diaminopropane N-hydroxylase: QR300_17975, QR300_31905.
trans,trans-Farnesyl diphosphate <=> di-trans,poly-cis-Undecaprenyl diphosphate. trans,trans-Farnesyl diphosphate + 8 Isopentenyl diphosphate <=> di-trans,poly-cis-Undecaprenyl diphosphate + 8 Diphosphate (R06447, EC 2.5.1.31). Catalysed by undecaprenyl diphosphate synthase: QR300_28780.
trans,trans-Farnesyl diphosphate <=> (1E,4S,5E,7R)-Germacra-1(10),5-dien-11-ol. trans,trans-Farnesyl diphosphate + H2O <=> (1E,4S,5E,7R)-Germacra-1(10),5-dien-11-ol + Diphosphate (R07647, EC 4.2.3.22). Catalysed by germacradienol/geosmin synthase: QR300_22810.
(1E,4S,5E,7R)-Germacra-1(10),5-dien-11-ol <=> Geosmin. (1E,4S,5E,7R)-Germacra-1(10),5-dien-11-ol + H2O <=> Geosmin + Acetone (R09487, EC 4.1.99.16). Catalysed by germacradienol/geosmin synthase: QR300_22810.
Acyl-carrier protein + Malonyl-CoA <=> Malonyl-[acyl-carrier protein]. Malonyl-CoA + Acyl-carrier protein <=> CoA + Malonyl-[acyl-carrier protein] (R01626, EC 2.3.1.39). Catalysed by [acyl-carrier-protein] S-malonyltransferase: QR300_03695, QR300_26925, QR300_27895, QR300_29785.
Ultra-long-chain mono-unsaturated trans-2-enoyl-[acyl-carrier protein] <=> Ultra-long-chain mono-unsaturated acyl-[acyl-carrier protein]. Ultra-long-chain mono-unsaturated acyl-[acyl-carrier protein] + NAD+ <=> Ultra-long-chain mono-unsaturated trans-2-enoyl-[acyl-carrier protein] + NADH + H+ (R13269, EC 1.3.1.118). Catalysed by meromycolic acid enoyl-[acyl-carrier protein] reductase: fabI (QR300_32845).
Ultra-long-chain di-unsaturated trans-2-enoyl-[acyl-carrier protein] <=> Ultra-long-chain di-unsaturated acyl-[acyl-carrier protein]. Ultra-long-chain di-unsaturated acyl-[acyl-carrier protein] + NAD+ <=> Ultra-long-chain di-unsaturated trans-2-enoyl-[acyl-carrier protein] + NADH + H+ (R13273, EC 1.3.1.118). Catalysed by meromycolic acid enoyl-[acyl-carrier protein] reductase: fabI.
Acetyl-CoA <=> Malonyl-CoA. ATP + Acetyl-CoA + HCO3- <=> ADP + Orthophosphate + Malonyl-CoA (R00742, EC 6.4.1.2). Catalysed by acetyl-CoA/propionyl-CoA/long-chain acyl-CoA carboxylase, biotin carboxylase, biotin carboxyl carrier protein: QR300_02925, QR300_25355, QR300_26960.
Acetaldehyde <=> Acetate. Acetaldehyde + NAD+ + H2O <=> Acetate + NADH + H+ (R00710, EC 1.2.1.3). Catalysed by aldehyde dehydrogenase (NAD+): QR300_01000, QR300_23400, QR300_25300, QR300_30350, QR300_41925.
Acetate <=> Acetyl-CoA. ATP + Acetate + CoA <=> AMP + Diphosphate + Acetyl-CoA (R00235, EC 6.2.1.1). Catalysed by acetyl-CoA synthetase: QR300_04640, acs (QR300_11365), QR300_11615, acs (QR300_23100), QR300_34750.
Propanoyl-CoA + Acetyl-CoA <=> 2-Methylacetoacetyl-CoA. Propanoyl-CoA + Acetyl-CoA <=> CoA + 2-Methylacetoacetyl-CoA (R00927, EC 2.3.1.16). Catalysed by acetyl-CoA acyltransferase: QR300_02025, QR300_30260, QR300_12130.
cis-beta-D-Glucosyl-2-hydroxycinnamate <=> cis-2-Hydroxycinnamate. cis-beta-D-Glucosyl-2-hydroxycinnamate + H2O <=> cis-2-Hydroxycinnamate + D-Glucose (R04998, EC 3.2.1.21). Catalysed by beta-glucosidase: QR300_05065, QR300_07645, QR300_29750, QR300_39455; beta-glucosidase: QR300_05145, QR300_27200.
p-Coumaroyl-CoA <=> p-Coumaroyl quinic acid. p-Coumaroyl-CoA + Quinate <=> CoA + p-Coumaroyl quinic acid (R07432, EC 2.3.1.133). Catalysed by shikimate O-hydroxycinnamoyltransferase: QR300_18620.
Caffeoyl-CoA <=> Chlorogenate. Caffeoyl-CoA + Quinate <=> CoA + Chlorogenate (R01945, EC 2.3.1.133). Catalysed by shikimate O-hydroxycinnamoyltransferase: QR300_18620.
Acetaldehyde <=> Acetate. Acetaldehyde + NADP+ + H2O <=> Acetate + NADPH + H+ (R00711, EC 1.2.1.-). Catalysed by aldehyde dehydrogenase: QR300_08015, QR300_11445.
Malonyl-CoA <=> Dodecanoyl-[acyl-carrier protein]. Malonyl-CoA + Acetyl-CoA <=> Dodecanoyl-[acyl-carrier protein] (R11671). Catalysed by 3-oxoacyl-[acyl-carrier protein] reductase: QR300_00620, QR300_00895, QR300_02035, QR300_02270, QR300_03155, QR300_08290, QR300_17880, fabG (QR300_23995), fabG (QR300_26945), QR300_27110, QR300_32680, fabG (QR300_32840), QR300_37690, fabG (QR300_37775), QR300_38265; [acyl-carrier-protein] S-malonyltransferase: QR300_03695, QR300_26925, QR300_27895, QR300_29785.
L-Aspartate <=> Oxaloacetate. L-Aspartate + 2-Oxoglutarate <=> Oxaloacetate + L-Glutamate (R00355, EC 2.6.1.1). Catalysed by aspartate aminotransferase: QR300_08175, QR300_19115, QR300_35440.
Phosphoenolpyruvate + Glycerone <=> Pyruvate + Glycerone phosphate (R01012, EC 2.7.1.121). Catalysed by phosphoenolpyruvate---glycerone phosphotransferase subunit DhaK: dhaK (QR300_36915), QR300_40225.
Glycerone phosphate <=> sn-Glycerol 1-phosphate. sn-Glycerol 1-phosphate + NAD+ <=> Glycerone phosphate + NADH + H+ (R05679, EC 1.1.1.261). Catalysed by glycerol-1-phosphate dehydrogenase [NAD(P)+]: QR300_09515.
3-(O-Geranylgeranyl)-sn-glycerol 1-phosphate <=> 2,3-Bis-(O-geranylgeranyl)-sn-glycerol 1-phosphate. Geranylgeranyl diphosphate + 3-(O-Geranylgeranyl)-sn-glycerol 1-phosphate <=> Diphosphate + 2,3-Bis-(O-geranylgeranyl)-sn-glycerol 1-phosphate (R04520, EC 2.5.1.42). Catalysed by geranylgeranylglycerol-phosphate geranylgeranyltransferase: QR300_39870.
Glycerone phosphate <=> sn-Glycerol 1-phosphate. sn-Glycerol 1-phosphate + NADP+ <=> Glycerone phosphate + NADPH + H+ (R05680, EC 1.1.1.261). Catalysed by glycerol-1-phosphate dehydrogenase [NAD(P)+]: QR300_09515.
Pyruvate <=> Phosphoenolpyruvate. ATP + Pyruvate <=> ADP + Phosphoenolpyruvate (R00200, EC 2.7.1.40). Catalysed by pyruvate kinase: pyk (QR300_14675), pyk (QR300_31920).
Pyruvate <=> Acetyl-CoA. Pyruvate + CoA + NAD+ <=> Acetyl-CoA + CO2 + NADH + H+ (R00209, EC 1.2.1.104). Catalysed by pyruvate dehydrogenase E1 component: QR300_04475, aceE (QR300_29860), aceE (QR300_31035); dihydrolipoyl dehydrogenase: lpdA; pyruvate dehydrogenase E2 component (dihydrolipoyllysine-residue acetyltransferase): QR300_11305, sucB (QR300_31045).
Pyruvate <=> Acetyl-CoA. 2 Reduced ferredoxin + Acetyl-CoA + CO2 + 2 H+ <=> 2 Oxidized ferredoxin + Pyruvate + CoA (R01196, EC 1.2.7.11). Catalysed by 2-oxoglutarate/2-oxoacid ferredoxin oxidoreductase subunit alpha: QR300_19275; 2-oxoglutarate/2-oxoacid ferredoxin oxidoreductase subunit beta: QR300_19280.
Oxaloacetate <=> Phosphoenolpyruvate. GTP + Oxaloacetate <=> GDP + Phosphoenolpyruvate + CO2 (R00431, EC 4.1.1.32). Catalysed by phosphoenolpyruvate carboxykinase (GTP): QR300_17045.
Oxaloacetate <=> Phosphoenolpyruvate. ITP + Oxaloacetate <=> IDP + Phosphoenolpyruvate + CO2 (R00726, EC 4.1.1.32). Catalysed by phosphoenolpyruvate carboxykinase (GTP): QR300_17045.
4-Coumarate <=> 4-Hydroxystyrene. 4-Coumarate <=> 4-Hydroxystyrene + CO2 (R02952, EC 4.1.1.102). Catalysed by flavin prenyltransferase: QR300_19545, QR300_40460.
Sinapyl alcohol <=> Syringyl lignin (R03919, EC 1.11.1.21). Catalysed by catalase-peroxidase: katG (QR300_07485).
Dopamine <=> 3,4-Dihydroxyphenylacetaldehyde. Dopamine + H2O + Oxygen <=> 3,4-Dihydroxyphenylacetaldehyde + Ammonia + Hydrogen peroxide (R04300, EC 1.4.3.21). Catalysed by primary-amine oxidase: QR300_11900, QR300_39615.
3-(4-Hydroxyphenyl)pyruvate <=> (S)-4-Hydroxymandelate. 3-(4-Hydroxyphenyl)pyruvate + Oxygen <=> (S)-4-Hydroxymandelate + CO2 (R06632, EC 1.13.11.46). Catalysed by 4-hydroxymandelate synthase: hppD (QR300_24025).
4-Hydroxyphenylglyoxylate <=> L-4-Hydroxyphenylglycine. 4-Hydroxyphenylglyoxylate + L-Tyrosine <=> L-4-Hydroxyphenylglycine + 3-(4-Hydroxyphenyl)pyruvate (R06626, EC 2.6.1.103). Catalysed by (S)-3,5-dihydroxyphenylglycine transaminase: QR300_24020.
L-Tyrosine <=> 3-(4-Hydroxyphenyl)pyruvate. L-Tyrosine + 2-Oxoglutarate <=> 3-(4-Hydroxyphenyl)pyruvate + L-Glutamate (R00734, EC 2.6.1.1, 2.6.1.9). Catalysed by aspartate aminotransferase: QR300_08175, QR300_19115, QR300_35440; histidinol-phosphate aminotransferase: hisC, QR300_31645, cobC, QR300_39860.
Coniferyl alcohol <=> Guaiacyl lignin (R02596, EC 1.11.1.21). Catalysed by catalase-peroxidase: katG.
4-Coumaryl alcohol <=> p-Hydroxyphenyl lignin (R04007, EC 1.11.1.21). Catalysed by catalase-peroxidase: katG.
all-trans-Neurosporene <=> beta-Zeacarotene (R04801, EC 5.5.1.19). Catalysed by lycopene beta-cyclase: QR300_16505.
Isopentenyl diphosphate + Geranyl diphosphate <=> 2-cis,6-trans-Farnesyl diphosphate. Geranyl diphosphate + Isopentenyl diphosphate <=> 2-cis,6-trans-Farnesyl diphosphate + Diphosphate (R08528, EC 2.5.1.68). Catalysed by short-chain Z-isoprenyl diphosphate synthase: QR300_16835.
2-cis,6-trans-Farnesyl diphosphate <=> trans,octacis-Decaprenyl diphosphate. 2-cis,6-trans-Farnesyl diphosphate + 7 Isopentenyl diphosphate <=> trans,octacis-Decaprenyl diphosphate + 7 Diphosphate (R09244, EC 2.5.1.86). Catalysed by trans,polycis-decaprenyl diphosphate synthase: uppS (QR300_06735).
Dimethylallyl diphosphate <=> tRNA containing 6-isopentenyladenosine. Dimethylallyl diphosphate + tRNA adenine <=> Diphosphate + tRNA containing 6-isopentenyladenosine (R01122, EC 2.5.1.75). Catalysed by tRNA dimethylallyltransferase: miaA (QR300_12830).
Dimethylallyl diphosphate <=> 1-Hydroxy-2-methyl-2-butenyl 4-diphosphate. Dimethylallyl diphosphate + 2 Oxidized ferredoxin + H2O <=> 1-Hydroxy-2-methyl-2-butenyl 4-diphosphate + 2 Reduced ferredoxin + 2 H+ (R08210, EC 1.17.7.4). Catalysed by 4-hydroxy-3-methylbut-2-en-1-yl diphosphate reductase: QR300_16670.
Chorismate <=> 3-[(1-Carboxyvinyl)oxy]benzoate. Chorismate <=> 3-[(1-Carboxyvinyl)oxy]benzoate + H2O (R10666, EC 4.2.1.151). Catalysed by chorismate dehydratase: QR300_19470.
3-[(1-Carboxyvinyl)oxy]benzoate <=> 6-Amino-6-deoxyfutalosine. S-Adenosyl-L-methionine + 3-[(1-Carboxyvinyl)oxy]benzoate + H2O <=> 6-Amino-6-deoxyfutalosine + L-Methionine + HCO3- (R10667, EC 2.5.1.120). Catalysed by aminodeoxyfutalosine synthase: mqnE (QR300_19530).
Dehypoxanthine futalosine <=> Cyclic dehypoxanthine futalosine. Dehypoxanthine futalosine + S-Adenosyl-L-methionine <=> Cyclic dehypoxanthine futalosine + 5'-Deoxyadenosine + L-Methionine (R08588, EC 1.21.98.1). Catalysed by cyclic dehypoxanthinyl futalosine synthase: mqnC (QR300_19460).
Cyclic dehypoxanthine futalosine <=> 1,4-Dihydroxy-6-naphthoate. Cyclic dehypoxanthine futalosine <=> 1,4-Dihydroxy-6-naphthoate + Glycerone (R08589, EC 4.1.99.29). Catalysed by 5,8-dihydroxy-2-naphthoate synthase: QR300_24325.
Menaquinone <=> Menaquinol. Menaquinone + H+ + NADH <=> Menaquinol + NAD+ (R02964, EC 1.6.5.2). Catalysed by NAD(P)H dehydrogenase (quinone): QR300_20175; NAD(P)H dehydrogenase (quinone): QR300_02510, QR300_33365, wrbA (QR300_41260); NAD(P)H dehydrogenase (quinone): QR300_09860, QR300_11105, QR300_19290.
6-Amino-6-deoxyfutalosine <=> Futalosine. 6-Amino-6-deoxyfutalosine + H2O <=> Futalosine + Ammonia (R10695, EC 3.5.4.40). Catalysed by aminodeoxyfutalosine deaminase: QR300_13420.
Futalosine <=> Dehypoxanthine futalosine. Futalosine + H2O <=> Dehypoxanthine futalosine + Hypoxanthine (R08587, EC 3.2.2.26). Catalysed by futalosine hydrolase: mqnB (QR300_24330).
Phenazine-1-carboxylate <=> 1-Hydroxyphenazine. Phenazine-1-carboxylate + NADH + Oxygen + H+ <=> 1-Hydroxyphenazine + NAD+ + CO2 + H2O (R11578, EC 1.14.13.218). Catalysed by 5-methylphenazine-1-carboxylate 1-monooxygenase: QR300_40355.
2,3-Dihydroxybenzoate <=> Enterochelin. 6 ATP + 3 2,3-Dihydroxybenzoate + 3 L-Serine <=> Enterochelin + 6 AMP + 6 Diphosphate (R07644, EC 6.3.2.14). Catalysed by L-serine---[L-seryl-carrier protein] ligase: QR300_26405.
Phylloquinol <=> Phylloquinone. Phylloquinone + NADH + H+ <=> Phylloquinol + NAD+ (R03816, EC 1.6.5.2). Catalysed by NAD(P)H dehydrogenase (quinone): QR300_20175; NAD(P)H dehydrogenase (quinone): QR300_02510, QR300_33365, wrbA; NAD(P)H dehydrogenase (quinone): QR300_09860, QR300_11105, QR300_19290.
Diacetyl <=> (S)-Acetoin. Diacetyl + NADH + H+ <=> (S)-Acetoin + NAD+ (R09078, EC 1.1.1.304). Catalysed by meso-butanediol dehydrogenase / (S,S)-butanediol dehydrogenase / diacetyl reductase: QR300_11300.
L-Valine <=> 3-Methyl-2-oxobutanoic acid. L-Valine + Pyruvate <=> 3-Methyl-2-oxobutanoic acid + L-Alanine (R01215, EC 2.6.1.66). Catalysed by alanine-synthesizing transaminase: QR300_17030.
L-Valine <=> 3-Methyl-2-oxobutanoic acid. L-Valine + H2O + NAD+ <=> 3-Methyl-2-oxobutanoic acid + Ammonia + NADH + H+ (R01434, EC 1.4.1.23, 1.4.1.9). Catalysed by leucine dehydrogenase: QR300_07225; valine dehydrogenase (NAD+): QR300_20605.
L-Isoleucine <=> (S)-3-Methyl-2-oxopentanoic acid. L-Isoleucine + NAD+ + H2O <=> (S)-3-Methyl-2-oxopentanoic acid + Ammonia + NADH + H+ (R02196, EC 1.4.1.9). Catalysed by leucine dehydrogenase: QR300_07225.
2-Oxoglutarate <=> Succinyl-CoA. 2 Reduced ferredoxin + Succinyl-CoA + CO2 + 2 H+ <=> 2 Oxidized ferredoxin + 2-Oxoglutarate + CoA (R01197, EC 1.2.7.11, 1.2.7.3). Catalysed by 2-oxoglutarate/2-oxoacid ferredoxin oxidoreductase subunit alpha: QR300_19275; 2-oxoglutarate/2-oxoacid ferredoxin oxidoreductase subunit beta: QR300_19280.
2-Oxoglutarate <=> Succinyl-CoA. 2-Oxoglutarate + CoA + NAD+ <=> Succinyl-CoA + CO2 + NADH + H+ (R08549, EC 1.2.1.105). Catalysed by dihydrolipoyl dehydrogenase: lpdA; multifunctional 2-oxoglutarate metabolism enzyme: QR300_15430.
L-Glutamate <=> 2-Oxoglutarate. 2 L-Glutamate + NADP+ <=> L-Glutamine + 2-Oxoglutarate + NADPH + H+ (R00114, EC 1.4.1.13). Catalysed by glutamate synthase (NADPH) large chain: gltB (QR300_31810); glutamate synthase (NADPH) small chain: QR300_04060, QR300_31815.
L-Glutamate <=> L-Glutamyl 5-phosphate. ATP + L-Glutamate <=> ADP + L-Glutamyl 5-phosphate (R00239, EC 2.7.2.11). Catalysed by glutamate 5-kinase: proB (QR300_28400).
L-Glutamate <=> N-Acetyl-L-glutamate. Acetyl-CoA + L-Glutamate <=> CoA + N-Acetyl-L-glutamate (R00259, EC 2.3.1.1). Catalysed by amino-acid N-acetyltransferase: QR300_23630; glutamate N-acetyltransferase / amino-acid N-acetyltransferase: argJ (QR300_09140); N-acetylglutamate synthase: QR300_16225.
N-Acetyl-L-glutamate <=> N-Acetyl-L-glutamate 5-phosphate. ATP + N-Acetyl-L-glutamate <=> ADP + N-Acetyl-L-glutamate 5-phosphate (R02649, EC 2.7.2.8). Catalysed by acetylglutamate kinase: argB (QR300_09135).
L-Glutamate + L-Aspartate 4-semialdehyde <=> 2-Oxoglutarate + L-2,4-Diaminobutanoate (R06977, EC 2.6.1.76). Catalysed by diaminobutyrate-2-oxoglutarate transaminase: QR300_12760, ectB (QR300_32525).
Links L-2,4-Diaminobutanoate and 1,3-Diaminopropane. L-2,4-Diaminobutanoate <=> 1,3-Diaminopropane + CO2 (R07650, EC 4.1.1.86). Catalysed by L-2,4-diaminobutyrate decarboxylase: QR300_17970, QR300_31900.
Uroporphyrinogen I <=> Coproporphyrinogen I. Uroporphyrinogen I <=> Coproporphyrinogen I + 4 CO2 (R04972, EC 4.1.1.37). Catalysed by uroporphyrinogen decarboxylase: hemE.
Coproporphyrinogen III <=> Coproporphyrin III. Coproporphyrinogen III + 3 Oxygen <=> Coproporphyrin III + 3 Hydrogen peroxide (R04178, EC 1.3.3.15). Catalysed by protoporphyrinogen/coproporphyrinogen III oxidase: hemG.
Protoporphyrin <=> Magnesium protoporphyrin. ATP + Protoporphyrin + Magnesium cation + H2O <=> ADP + Orthophosphate + Magnesium protoporphyrin + 2 H+ (R03877, EC 6.6.1.1). Catalysed by magnesium chelatase subunit D: QR300_32580.
Heme <=> Heme O. Heme + H2O + trans,trans-Farnesyl diphosphate <=> Heme O + Diphosphate (R07411, EC 2.5.1.141). Catalysed by heme o synthase: QR300_32255.
Heme O <=> Heme A. Heme O + H2O + 2 Acceptor <=> Heme A + 2 Reduced acceptor (R07412, EC 1.17.99.9). Catalysed by heme a synthase: QR300_32270.
Heme <=> Biliverdin. Heme + 6 Reduced ferredoxin + 3 Oxygen + 6 H+ <=> Biliverdin + Fe2+ + CO + 6 Oxidized ferredoxin + 3 H2O (R11579, EC 1.14.15.20). Catalysed by heme oxygenase (biliverdin-producing, ferredoxin): QR300_30605.
3-Phospho-D-glycerate <=> 3-Phospho-D-glyceroyl phosphate. ATP + 3-Phospho-D-glycerate <=> ADP + 3-Phospho-D-glyceroyl phosphate (R01512, EC 2.7.2.3). Catalysed by phosphoglycerate kinase: QR300_32200.
3-Phospho-D-glycerate <=> 3-Phosphonooxypyruvate. 3-Phospho-D-glycerate + NAD+ <=> 3-Phosphonooxypyruvate + NADH + H+ (R01513, EC 1.1.1.95). Catalysed by D-3-phosphoglycerate dehydrogenase / 2-oxoglutarate reductase: serA (QR300_14010).
L-Serine <=> Pyruvate. L-Serine <=> Pyruvate + Ammonia (R00220, EC 4.3.1.17, 4.3.1.19). Catalysed by L-serine dehydratase: QR300_14240; threonine dehydratase: ilvA (QR300_17105), QR300_40010.
L-Serine <=> O-Phospho-L-serine. O-Phospho-L-serine + H2O <=> L-Serine + Orthophosphate (R00582, EC 3.1.3.3). Catalysed by phosphoserine phosphatase: QR300_22150, serB (QR300_32880).
O-Phospho-L-serine <=> 3-Phosphonooxypyruvate. O-Phospho-L-serine + 2-Oxoglutarate <=> 3-Phosphonooxypyruvate + L-Glutamate (R04173, EC 2.6.1.52). Catalysed by phosphoserine aminotransferase: serC (QR300_24400).
L-Serine <=> L-Cysteine. L-Serine + Hydrogen sulfide <=> L-Cysteine + H2O (R00891, EC 4.2.1.22). Catalysed by cystathionine beta-synthase: QR300_25585.
L-Serine <=> L-Cystathionine. L-Serine + L-Homocysteine <=> L-Cystathionine + H2O (R01290, EC 4.2.1.22). Catalysed by cystathionine beta-synthase: QR300_25585.
L-Cystathionine <=> L-Cysteine. L-Cystathionine + H2O <=> L-Cysteine + Ammonia + 2-Oxobutanoate (R01001, EC 4.4.1.1). Catalysed by cystathionine gamma-lyase: QR300_22175.
L-Homocysteine <=> L-Methionine. 5-Methyltetrahydrofolate + L-Homocysteine <=> Tetrahydrofolate + L-Methionine (R00946, EC 2.1.1.13). Catalysed by 5-methyltetrahydrofolate--homocysteine methyltransferase: metH (QR300_34065).
2-(2'-Methylthio)ethylmalic acid <=> 3-(2'-Methylthio)ethylmalic acid (R08620, EC 4.2.1.170). Catalysed by 3-isopropylmalate/(R)-2-methylmalate dehydratase large subunit: leuC.
2-Oxo-5-methylthiopentanoic acid <=> Homomethionine. 2-Oxo-5-methylthiopentanoic acid + L-Amino acid <=> Homomethionine + 2-Oxo acid (R08622, EC 2.6.1.-). Catalysed by branched-chain amino acid aminotransferase: QR300_08865, QR300_13935.
L-Homocysteine <=> L-Methionine. S-Methyl-L-methionine + L-Homocysteine <=> 2 L-Methionine (R11063, EC 2.1.1.10). Catalysed by homocysteine S-methyltransferase: mmuM (QR300_12370).
D-Glycerate <=> 2-Phospho-D-glycerate. D-Glycerate + ATP <=> 2-Phospho-D-glycerate + ADP (R08572, EC 2.7.1.165). Catalysed by glycerate 2-kinase: QR300_11090, QR300_35800.
2-Phospho-D-glycerate <=> Phosphoenolpyruvate. 2-Phospho-D-glycerate <=> Phosphoenolpyruvate + H2O (R00658, EC 4.2.1.11). Catalysed by enolase 1/2/3: eno (QR300_25510).
2-Phospho-D-glycerate <=> 3-Phospho-D-glycerate (R01518, EC 5.4.2.11). Catalysed by 2,3-bisphosphoglycerate-dependent phosphoglycerate mutase: QR300_23770.
Ammonia <=> L-Glutamine. L-Glutamine + H2O <=> L-Glutamate + Ammonia (R00256, EC 3.5.1.2, 6.3.5.5). Catalysed by glutaminase: QR300_15615; carbamoyl-phosphate synthase large subunit: carB; carbamoyl-phosphate synthase small subunit: carA; phosphoribosylformylglycinamidine synthase subunit PurQ / glutaminase: purQ (QR300_20640).
L-Proline <=> (S)-1-Pyrroline-5-carboxylate. L-Proline + NAD+ <=> (S)-1-Pyrroline-5-carboxylate + NADH + H+ (R01248, EC 1.5.1.2). Catalysed by pyrroline-5-carboxylate reductase: proC (QR300_19825).
L-Proline <=> (S)-1-Pyrroline-5-carboxylate. L-Proline + NADP+ <=> (S)-1-Pyrroline-5-carboxylate + NADPH + H+ (R01251, EC 1.5.1.2). Catalysed by pyrroline-5-carboxylate reductase: proC.
L-Proline <=> (S)-1-Pyrroline-5-carboxylate. L-Proline + Quinone <=> (S)-1-Pyrroline-5-carboxylate + Hydroquinone (R01253, EC 1.5.5.2). Catalysed by proline dehydrogenase: QR300_13960.
ATP + Glycerol <=> ADP + sn-Glycerol 3-phosphate (R00847, EC 2.7.1.30). Catalysed by glycerol kinase: glpK (QR300_06340), glpK (QR300_34050), glpK (QR300_37220), glpK (QR300_39685).
Links sn-Glycerol 3-phosphate and Glycerol. sn-Glycerol 3-phosphate + H2O <=> Glycerol + Orthophosphate (R00841, EC 3.1.3.21). Catalysed by glycerol-1-phosphatase: QR300_32990.
Links D-Glyceraldehyde and D-Glycerate. D-Glyceraldehyde + NAD+ + H2O <=> D-Glycerate + NADH + H+ (R01752, EC 1.2.1.3). Catalysed by aldehyde dehydrogenase (NAD+): QR300_01000, QR300_23400, QR300_25300, QR300_30350, QR300_41925.
CDP-diacylglycerol <=> Phosphatidylserine. CDP-diacylglycerol + L-Serine <=> CMP + Phosphatidylserine (R01800, EC 2.7.8.8). Catalysed by CDP-diacylglycerol---serine O-phosphatidyltransferase: pssA (QR300_11085).
Phosphatidylserine <=> Phosphatidylethanolamine. Phosphatidylserine <=> Phosphatidylethanolamine + CO2 (R02055, EC 4.1.1.65). Catalysed by phosphatidylserine decarboxylase: QR300_11080.
Phosphatidate <=> CDP-diacylglycerol. CTP + Phosphatidate <=> Diphosphate + CDP-diacylglycerol (R01799, EC 2.7.7.41). Catalysed by phosphatidate cytidylyltransferase: QR300_13500, QR300_22885.
Phosphatidate <=> 1-Acyl-sn-glycerol 3-phosphate. Phosphatidate + CoA <=> 1-Acyl-sn-glycerol 3-phosphate + Acyl-CoA (R02241, EC 2.3.1.51). Catalysed by 1-acyl-sn-glycerol-3-phosphate acyltransferase: QR300_09055, QR300_22890, QR300_31280, QR300_33115.
Phosphatidylcholine <=> 1,2-Diacyl-sn-glycerol. Phosphatidylcholine + H2O <=> 1,2-Diacyl-sn-glycerol + Choline phosphate (R01312, EC 3.1.4.3). Catalysed by phospholipase C: QR300_27050, QR300_40470.
Links Triacylglycerol and 1,2-Diacyl-sn-glycerol. Triacylglycerol + CoA <=> 1,2-Diacyl-sn-glycerol + Acyl-CoA (R02251, EC 2.3.1.20). Catalysed by wax synthase / diacylglycerol O-acyltransferase: QR300_07540.
Phosphatidylethanolamine <=> 1,2-Diacyl-sn-glycerol. Phosphatidylethanolamine + H2O <=> 1,2-Diacyl-sn-glycerol + Ethanolamine phosphate (R02052, EC 3.1.4.3). Catalysed by phospholipase C: QR300_27050, QR300_40470.
ADP <=> ATP. ATP + NDP <=> ADP + Nucleoside triphosphate (R00331, EC 2.7.4.6). Catalysed by nucleoside-diphosphate kinase: ndk (QR300_28330).
